One subsystem of 2702.487 (emmamglass/bacterialvaginosis_interactions), a genome-scale metabolic model of Gardnerella vaginalis: 7 reactions and 5 genes.
The model file names no subsystems; reactions are grouped by the subsystem or pathway that their identifiers have in BiGG, VMH, KEGG or MetaCyc, so a group may be only a fragment of its pathway.
Identifiers like gva:HMPREF0424_1159 are KEGG genes, often of other species, which seem to stand in for this genome's matching genes.

- Toxopyrimidine + ATP <-> ADP + H+ + 4-Amino-5-phosphomethyl-2-methylpyrimidine in the cytosol. Hydroxymethylpyrimidine Kinase (Phosphorylating) (EC 2.7.1.49), encoded by gva:HMPREF0424_1159.
- 4-Amino-5-phosphomethyl-2-methylpyrimidine + ATP <-> 4-Amino-2-methyl-5-diphosphomethylpyrimidine + ADP in the cytosol. Hydroxymethylpyrimidine Phosphokinase (EC 2.7.4.7), encoded by gva:HMPREF0424_1159.
- Glycine -> Iminoglycine + 2 H+ in the cytosol. glycine oxidase (EC 1.4.3.19), encoded by gva:HMPREF0424_1286.
- 4-Methyl-5--2-hydroxyethyl-thiazole + ATP <-> 4-Methyl-5--2-phosphoethyl-thiazole + ADP + H+ in the cytosol. Hydroxyethylthiazole Kinase (EC 2.7.1.50), encoded by gva:HMPREF0424_1158.
- Thiamine phosphate + H2O -> Thiamin + Phosphate + H+ in the cytosol. Rxnqt-4191.D (EC 3.1.3.-, 3.1.3.100, 3.1.3.2), encoded by psuu:Psuf_007680.
- ATP + Thiamin <-> AMP + TPP + H+ in the cytosol. Thiamine Pyrophosphokinase (EC 2.7.6.2), encoded by gva:HMPREF0424_0473.
- TPP + H2O <-> Phosphate + H+ + Thiamine phosphate in the cytosol. Thiamin Diphosphate Phosphohydrolase (EC 3.6.1.15), encoded by psuu:Psuf_007680.

Subsystem: Thiamine metabolism